Ascorbate and aldarate metabolism in Staphylococcus aureus subsp. aureus MW2
Subsystem of 196620.5 (emmamglass/PATHGENN), a genome-scale metabolic model of Staphylococcus aureus subsp. aureus MW2. It holds 3 reactions and 11 genes.
The model file names no subsystems; reactions are grouped by the subsystem or pathway that their identifiers have in BiGG, VMH, KEGG or MetaCyc, so a group may be only a fragment of its pathway.
Identifiers like bcir:C2I06_15950 are KEGG genes, often of other species, which seem to stand in for this genome's matching genes.

reaction | equation | compartment | EC | gene rule | PMID
rxn07486_c: rxn07486 | L-Ascorbate + Protein N-pros-phosphohistidine ⇌ L-Ascorbate 6-phosphate + Protein histidine | cytosol | 2.7.1.69 | bcir:C2I06_15950 or sau:SA0319 or sam:MW0308 or pih:UB51_09680 or crn:CAR_c15250 or sam:MW0306 or vpn:A21D_03954 | -
rxn02122_c: D-Glucuronolactone:NAD+ oxidoreductase | Glucurone + 2 H2O + NAD ⇌ D-Glucarate + NADH + 3 H+ | cytosol | 1.2.1.3 | sam:MW1861 or sam:MW2046 or sau:SA0162 | -
rxn32924_c: L-Gulono-1,4-lactone lactonohydrolase | L-Gulonolactone + H2O ⇌ Gulonate + H+ | cytosol | 3.1.1.17, 3.1.1.25 | lyg:C1N55_02070 | -

Genes: bcir:C2I06_15950, sau:SA0319, sam:MW0308, pih:UB51_09680, crn:CAR_c15250, sam:MW0306, vpn:A21D_03954, sam:MW1861, sam:MW2046, sau:SA0162, lyg:C1N55_02070